Gut microbiome atlas model msp_1603c: Pyrimidine metabolism
Organism: Atopobium parvulum 2 (metagenomic species pangenome msp_1603c)
20 reactions.
The model file names no subsystems; reactions are grouped by the subsystem or pathway that their identifiers have in BiGG, VMH, KEGG or MetaCyc, so a group may be only a fragment of its pathway.

- H2O + CMP → Phosphate + H+ + Cytidine in the cytosol. Cytidine-5'-monophosphate phosphohydrolase (EC 3.1.3.5, 3.1.3.5), no gene assigned.
- H2O + 2 ATP + L-Glutamine + H2CO3 → 2 ADP + Phosphate + L-Glutamate + H+ + Carbamoylphosphate in the cytosol. Carbon-dioxide:L-glutamine amido-ligase (ADP-forming, (EC 6.3.5.5), no gene assigned.
- ATP + dTMP ⇌ ADP + dTDP in the cytosol. ATP:dTMP phosphotransferase (EC 2.7.4.12, 2.7.4.9), no gene assigned.
- ATP + UMP ⇌ ADP + UDP in the cytosol. ATP:nucleoside-phosphate phosphotransferase (EC 2.7.4.4, 2.7.4.14, 2.7.4.22, 2.7.4.-), no gene assigned.
- H2O + CTP + H+ → NH3 + UTP in the cytosol. CTP aminohydrolase (EC 3.5.4.13), no gene assigned.
- ATP + NH3 + UTP ⇌ ADP + Phosphate + CTP + 2 H+ in the cytosol. UTP:ammonia ligase(ADP-forming) (EC 6.3.4.2), no gene assigned.
- H2O + ATP + L-Glutamine + UTP → ADP + Phosphate + L-Glutamate + CTP + 2 H+ in the cytosol. UTP:ammonia ligase(ADP-forming) (EC 6.3.4.2), no gene assigned.
- UTP + trdrd → H2O + dUTP + trdox in the cytosol. Ribonucleotide reductase: UTP (EC 1.17.4.2), no gene assigned.
- H2O + dUTP → PPi + dUMP in the cytosol. dUTP nucleotidohydrolase (EC 3.6.1.19, 3.6.1.23), no gene assigned.
- ATP + dUMP ⇌ ADP + dUDP in the cytosol. ATP:dTMP phosphotransferase (EC 2.7.4.4, 2.7.4.9), no gene assigned.
- H2O + dUMP → Phosphate + H+ + Deoxyuridine in the cytosol. 5'-nucleotidase (dUMP) (EC 3.1.3.5, 3.1.3.5), no gene assigned.
- Phosphate + H+ + Deoxyuridine ⇌ Uracil + deoxyribose-1-phosphate in the cytosol. deoxyuridine:orthophosphate 2-deoxy-D-ribosyltransferase (EC 2.4.2.1, 2.4.2.4, 2.4.2.23, 2.4.2.2), no gene assigned.
- Uracil + PRPP → PPi + UMP in the cytosol. UMP:pyrophosphate phosphoribosyltransferase (EC 2.4.2.9), no gene assigned.
- H2O + UMP → Phosphate + H+ + Uridine in the cytosol. Uridine 5'-monophosphate phosphohydrolase (EC 3.1.3.5, 3.1.3.5), no gene assigned.
- H+ + Orotidylic acid ⇌ CO2 + UMP in the cytosol. Orotidine-5'-phosphate carboxy-lyase (EC 4.1.1.23), no gene assigned.
- Uracil + ribose-5-phosphate → H2O + Pseudouridine 5'-phosphate in the cytosol. Uracil hydro-lyase (adding D-ribose 5-phosphate) (EC 4.2.1.70), no gene assigned.
- O2 + S-Dihydroorotate → H2O2 + Orotate in the cytosol. (S)-Dihydroorotate:oxygen oxidoreductase (EC 1.3.3.1, 1.3.99.11), no gene assigned.
- NADH + H+ + Orotate → NAD + S-Dihydroorotate in the cytosol. (S)-Dihydroorotate:(acceptor) oxidoreductase (EC 1.3.1.14, 1.3.99.11, 1.3.3.2), no gene assigned.
- H2O + S-Dihydroorotate ⇌ H+ + N-Carbamoyl-L-aspartate in the cytosol. (S)-Dihydroorotate amidohydrolase (EC 3.5.2.3), no gene assigned.
- PRPP + Orotate → PPi + Orotidylic acid in the cytosol. Orotidine-5'-phosphate:pyrophosphate phosphoribosyltransferase (EC 2.4.2.10), no gene assigned.